One subsystem of TBhypo680Balanced (celawson87/reverseEcology), a genome-scale metabolic model of an organism or community that the file does not name: 6 reactions and 3 genes.

1. ATP: 4-(Cytidine 5'-diphospho)-2-C-methyl-D-erythritol, EC 2.7.1.148
   ATP + 4--cytidine5-diphospho-2-C-methyl-D-erythritol <-> ADP + 2-phospho-4--cytidine5-diphospho-2-C-methyl-D-erythritol  (cytoplasm)
   Genes: kb|g.234918.CDS.721

2. 1-Deoxy-D-xylulose-5-phosphate isomeroreductase, EC 1.1.1.267
   NADP + 2-C-methyl-D-erythritol4-phosphate <-> H+ + NADPH + 1-deoxy-D-xylulose5-phosphate  (cytoplasm)
   Genes: kb|g.234918.CDS.572

3. isopentenyl-diphosphate:NAD(P)+ oxidoreductase, EC 1.17.1.2
   H+ + NADPH + 1-Hydroxy-2-methyl-2-butenyl 4-diphosphate -> H2O + NADP + Isopentenyldiphosphate  (cytoplasm)
   Genes: kb|g.234918.CDS.190

4. dimethyallyl diphosphate:NADP+ oxidoreductase, EC 1.17.1.2
   H2O + NADP + DMAPP -> H+ + NADPH + 1-Hydroxy-2-methyl-2-butenyl 4-diphosphate  (cytoplasm)
   Genes: kb|g.234918.CDS.190

5. 1-hydroxy-2-methyl-2-(E)-butenyl 4-diphosphate reductase (ipdp), EC 1.17.1.2
   H+ + NADH + 1-Hydroxy-2-methyl-2-butenyl 4-diphosphate -> NAD + H2O + Isopentenyldiphosphate  (cytoplasm)
   Genes: kb|g.234918.CDS.190

6. 1-hydroxy-2-methyl-2-(E)-butenyl 4-diphosphate reductase (dmpp), EC 1.17.1.2
   H+ + NADH + 1-Hydroxy-2-methyl-2-butenyl 4-diphosphate -> NAD + H2O + DMAPP  (cytoplasm)
   Genes: kb|g.234918.CDS.190

Subsystem: polyprenyl synthesis|Nonmevalonate Branch of Isoprenoid Biosynthesis|Isoprenoid Biosynthesis